SRR9219898.asm1 (Gibbons-Lab/2021_microbiome_course_data): Cysteine Metabolism
Organism: an organism or community that the file does not name
20 reactions and 38 genes.
The model file names no subsystems; reactions are grouped by the subsystem or pathway that their identifiers have in BiGG, VMH, KEGG or MetaCyc, so a group may be only a fragment of its pathway.

- 3-Sulfino-L-alanine + 2-Oxoglutarate + H+ <=> 3-Sulfinopyruvate + L-Glutamate in the cytosol. 3-sulfino-alanine transaminase (irreversible) (EC 2.6.1.1), encoded by k141_14_48 or k141_23_20 or k141_57_8. MetaNetX MNXR94980.
- Cys Gly + H2O => L-Cysteine + Glycine in the cytosol. Alanyl aminopeptidase (cys-gly) (EC 3.4.11.1, 3.4.11.2, 3.4.11.23, 3.4.13.-, 3.4.13.18), encoded by k141_141_45 or k141_235_124 or k141_23_24 or k141_45_99 or k141_94_43 or k141_94_50 or (k141_184_35 and k141_235_124). Rhea 28783, 28784; KEGG R00899; MetaNetX MNXR95828.
- L-Cysteine + H2O => Hydrogen sulfide + Ammonium + Pyruvate in the cytosol. Cysteine Desulfhydrase (EC 4.4.1.1, 4.4.1.28, 4.4.1.8), encoded by k141_151_29 or k141_207_113 or k141_225_45 or k141_53_59 or k141_63_48. Rhea 24931, 24932; KEGG R00782; MetaNetX MNXR96994.
- O-Acetyl-L-serine + Hydrogen sulfide => Acetate + L-Cysteine + H+ in the cytosol. Cysteine synthase (EC 2.5.1.47, 2.5.1.65), encoded by k141_32_4 or k141_47_4. Rhea 14829, 14830; KEGG R00897; MetaNetX MNXR97007.
- L-Cysteine <=> L-Alanine + Sulfur in the cytosol. Cysteine desulfurase, encoded by k141_94_50. MetaNetX MNXR138195.
- 2-Oxoglutarate + L-Cysteine => L-Glutamate + Mercaptopyruvate in the cytosol. Cysteine transaminase (EC 2.6.1.1, 2.6.1.3), encoded by k141_143_20 or k141_14_48 or k141_23_20 or k141_45_21 or k141_57_8. Rhea 17441, 17442; KEGG R00895, R00896; MetaNetX MNXR96990.
- Hydrogen cyanide + Mercaptopyruvate => H+ + Pyruvate + Thiocyanate in the cytosol. 3-mercaptopyruvate sulfurtransferase (EC 2.8.1.2), encoded by k141_108_86 or k141_94_41. Rhea 21740, 21741; KEGG R03106; MetaNetX MNXR138585.
- O-Acetyl-L-serine + Hydrogen sulfide => Acetate + L-Cysteine + H+ in the cytosol. Cysteine synthase (EC 2.5.1.47, 2.5.1.65), encoded by k141_47_4. Rhea 14829, 14830; KEGG R00897; MetaNetX MNXR97007.
- 3-Sulfino-L-alanine + 2-Oxoglutarate + H+ => 3-Sulfinopyruvate + L-Glutamate in the cytosol. ASPA2, encoded by k141_143_20.
- D-Cysteine + H2O => Hydrogen sulfide + Ammonium + Pyruvate in the cytosol. D-cysteine desulfhydrase (EC 4.4.1.15), encoded by k141_63_48. Rhea 11268, 11269; KEGG R01874; MetaNetX MNXR96992.
- ATP + GTP + H2O + Sulfate => Adenosine 5'-phosphosulfate + GDP + Phosphate + Diphosphate in the cytosol. Sulfate adenyltransferase (EC 2.7.7.4), encoded by k141_40_118 and k141_40_119. MetaNetX MNXR104241.
- Adenosine 5'-phosphosulfate + ATP => ADP + H+ + 3'-Phosphoadenylyl sulfate in the cytosol. Adenylyl-sulfate kinase (EC 2.7.1.25), encoded by k141_40_117 or k141_40_118 or (k141_40_118 and k141_40_119). Rhea 24152, 24153; KEGG R00509; MetaNetX MNXR95159.
- 3'-Phosphoadenylyl sulfate + Reduced thioredoxin => 2 H+ + Adenosine 3',5'-bisphosphate + Sulfite + Oxidized thioredoxin in the cytosol. Phosphoadenylyl-sulfate reductase (thioredoxin) (EC 1.8.4.8), encoded by k141_143_22 or k141_172_16 or k141_219_17 or k141_44_118 or k141_94_104 or (k141_172_16 and k141_219_17) or (k141_219_17 and k141_94_104). KEGG R02021; MetaNetX MNXR102376.
- H2O + Adenosine 3',5'-bisphosphate => AMP + Phosphate in the cytosol. 3',5'-bisphosphate nucleotidase (EC 3.1.3.7, 3.1.3.97), encoded by k141_235_86 or k141_40_111. Rhea 10040, 10041; KEGG R00188; MetaNetX MNXR96321.
- 5 H+ + 3 Nicotinamide adenine dinucleotide phosphate - reduced + Sulfite => 3 H2O + Hydrogen sulfide + 3 Nicotinamide adenine dinucleotide phosphate in the cytosol. Sulfite reductase (NADPH2) (EC 1.8.1.2), encoded by k141_219_15 or k141_219_16 or (k141_219_15 and k141_219_16). Rhea 13801, 13802; KEGG R00858; MetaNetX MNXR104650.
- Glutaredoxin (reduced) + 3'-Phosphoadenylyl sulfate => Glutaredoxin (oxidized) + 2 H+ + Adenosine 3',5'-bisphosphate + Sulfite in the cytosol. Phosphoadenylyl-sulfate reductase (glutaredoxin) (EC 1.8.4.8), encoded by k141_207_17 or k141_219_17 or k141_225_13 or k141_50_12 or (k141_207_17 and k141_219_17) or (k141_219_17 and k141_225_13) or (k141_219_17 and k141_50_12) or (k141_219_17 and k141_59_145). MetaNetX MNXR102377.
- Acetyl-CoA + L-Serine <=> O-Acetyl-L-serine + Coenzyme A in the cytosol. Serine O-acetyltransferase (EC 2.3.1.30), encoded by k141_207_14. Rhea 24560, 24561; KEGG R00586; MetaNetX MNXR104275.
- O-Acetyl-L-serine + Reduced thioredoxin + Thiosulfate => Acetate + L-Cysteine + H+ + Sulfite + Oxidized thioredoxin in the cytosol. Cysteine synthase  Thiosulfate (EC 2.5.1.47, 2.5.1.49, 4.2.99.8), encoded by k141_32_4 or k141_47_4. KEGG R04859; MetaNetX MNXR95636.
- O-Acetyl-L-serine + Thiosulfate => Acetate + S-Sulfo-L-cysteine in the cytosol. O-acetyl-L-serine sulfhydrylase (EC 2.5.1.47), encoded by k141_151_29 or k141_32_4 or k141_47_4. Rhea 30891, 30892; KEGG R03132; MetaNetX MNXR95415.
- 2 Reduced glutathione + S-Sulfo-L-cysteine => L-Cysteine + Oxidized glutathione + H+ + Sulfite in the cytosol. S-sulfo-L-cysteine sulfite lyase, no gene assigned. MetaNetX MNXR104299.